One subsystem of Generic genome-scale metabolic model of Homo sapiens (QuantitativeBiology/ai-hackathon-humangem), a genome-scale metabolic model of Homo sapiens: 10 reactions and 4 genes.

- 2 H+ + 2 O2- → H2O2 + O2 in the cytosol. superoxide:superoxide oxidoreductase (EC 1.15.1.1), encoded by SOD3 or SOD2 or SOD1. PMID 17603022, 6240978, 7876265. Rhea 20696; KEGG R00275; MetaNetX MNXR191196.
- 2 H2O2 → 2 H2O + O2 in the cytosol. hydrogen-peroxide:hydrogen-peroxide oxidoreductase (EC 1.11.1.6), encoded by CAT. PMID 12054464, 1657986. Rhea 20310, 20309; KEGG R00009; MetaNetX MNXR96455.
- 2 H2O2 → 2 H2O + O2 in the mitochondria. hydrogen-peroxide:hydrogen-peroxide oxidoreductase (EC 1.11.1.6), encoded by CAT. PMID 12054464, 1657986. Rhea 20310, 20309; KEGG R00009; MetaNetX MNXR96455.
- bilirubin + bilirubin-bisglucuronoside → 2 bilirubin-monoglucuronoside in the endoplasmic reticulum. bilirubin-glucuronoside:bilirubin-glucuronoside D-glucuronosyltransferase, no gene assigned. Rhea 16885; KEGG R00062; MetaNetX MNXR151426.
- hydroxide ⇌ hydroxyl radical in the cytosol. hydroxide to hydroxyl radical conversion, no gene assigned.
- 2 H+ + 2 O2- → H2O2 + O2 in the extracellular. superoxide:superoxide oxidoreductase (EC 1.15.1.1), encoded by SOD3. Rhea 20697, 20696; KEGG R00275; MetaNetX MNXR191196.
- 2 H+ + 2 O2- → H2O2 + O2 in the mitochondria. superoxide:superoxide oxidoreductase (EC 1.15.1.1), encoded by SOD2. Rhea 20696; KEGG R00275; MetaNetX MNXR191196.
- 2 H+ + 2 O2- → H2O2 + O2 in the nucleus. superoxide:superoxide oxidoreductase (EC 1.15.1.1), encoded by SOD1. Rhea 20697, 20696; KEGG R00275; MetaNetX MNXR191196.
- 2 H+ + 2 O2- → H2O2 + O2 in the peroxisome. superoxide:superoxide oxidoreductase (EC 1.15.1.1), encoded by SOD1. Rhea 20697, 20696; KEGG R00275; MetaNetX MNXR191196.
- 2 H2O2 → 2 H2O + O2 in the endoplasmic reticulum. Catalase, no gene assigned. Rhea 20310, 20309; KEGG R00009; MetaNetX MNXR96455.

Subsystem: ROS detoxification